One subsystem of Lactobacillus plantarum subsp. plantarum P-8 (Tjmoutinho/Lactobacillus), a genome-scale metabolic model of Lactiplantibacillus plantarum subsp. plantarum: 3 reactions and 2 genes.
The model file names no subsystems; reactions are grouped by the subsystem or pathway that their identifiers have in BiGG, VMH, KEGG or MetaCyc, so a group may be only a fragment of its pathway.

1. Acylamide aminohydrolase, EC 3.5.1.4
   H2O + Benzamide -> NH3 + Benzoate  (cytosol)
   Genes: 767468__SBML_DOT0SBML_DOT__peg_._342

2. rxn03721, EC 3.1.8.1
   H2O + DNTP <-> H+ + PNP + DETP  (cytosol)
   Genes: 767468__SBML_DOT0SBML_DOT__peg_._521

3. rxn03837, EC 3.1.8.1
   H2O + Paraoxon <-> H+ + PNP + Diethylphosphoric acid  (cytosol)
   Genes: 767468__SBML_DOT0SBML_DOT__peg_._521

Subsystem: Aminobenzoate degradation